SRR9205876.asm1 (Gibbons-Lab/2021_microbiome_course_data): Arginine and proline metabolism
Organism: an organism or community that the file does not name
26 reactions and 21 genes.
The model file names no subsystems; reactions are grouped by the subsystem or pathway that their identifiers have in BiGG, VMH, KEGG or MetaCyc, so a group may be only a fragment of its pathway.

reaction | equation | compartment | EC | gene rule | PMID
4-aminobutyrate transaminase | 4-Aminobutanoate + 2-Oxoglutarate -> L-Glutamate + Succinic semialdehyde | cytosol | 2.6.1.19 | k141_21_83 | -
Acetylornithine transaminase | N2-Acetyl-L-ornithine + 2-Oxoglutarate <-> N-Acetyl-L-glutamate 5-semialdehyde + L-Glutamate | cytosol | 2.6.1.11 | k141_21_83 or k141_47_142 | -
N-acetyl-g-glutamyl-phosphate reductase | N-Acetyl-L-glutamate 5-semialdehyde + NADP+ + Phosphate <-> N-Acetyl-L-glutamyl 5-phosphate + H+ + NADPH | cytosol | 1.2.1.38 | k141_14_25 | -
Glutamate 5-kinase | ATP + L-Glutamate -> ADP + L-Glutamate 5-phosphate | cytosol | 2.7.2.11 | k141_18_63 or k141_18_64 | -
Glutamate-5-semialdehyde dehydrogenase | L-Glutamate 5-phosphate + H+ + NADPH -> L-Glutamate 5-semialdehyde + NADP+ + Phosphate | cytosol | 1.2.1.41 | k141_18_63 | -
L-glutamate 5-semialdehyde dehydratase (spontaneous) | L-Glutamate 5-semialdehyde -> 1-Pyrroline-5-carboxylate + H2O + H+ | cytosol | - | none (spontaneous) | -
Pyrroline-5-carboxylate reductase | 1-Pyrroline-5-carboxylate + 2 H+ + NADPH -> NADP+ + L-Proline | cytosol | 1.5.1.2 | k141_53_166 | -
Ornithine cyclodeaminase | Ornithine <-> Ammonium + L-Proline | cytosol | 4.3.1.12 | k141_14_17 | -
Pyrroline-5-carboxylate reductase(nadh) | 1-Pyrroline-5-carboxylate + 2 H+ + NADH -> NAD+ + L-Proline | cytosol | 1.5.1.2, 1.5.99.8 | k141_53_166 | -
Ornithine transaminase | 2-Oxoglutarate + Ornithine <-> L-Glutamate 5-semialdehyde + L-Glutamate | cytosol | 2.6.1.13 | k141_21_83 or k141_47_142 | -
Glutamate 5 semialdehyde dehydrogenase | L-Glutamate 5-phosphate + H+ + NADH -> L-Glutamate 5-semialdehyde + NAD+ + Phosphate | cytosol | 1.2.1.41 | k141_18_63 | -
Acetylglutamate kinase | N-Acetyl-L-glutamate + ATP -> N-Acetyl-L-glutamyl 5-phosphate + ADP | cytosol | 2.7.2.8 | k141_21_81 | -
Acetylornithine deacetylase | N2-Acetyl-L-ornithine + H2O -> Acetate + Ornithine | cytosol | 3.5.1.14, 3.5.1.16 | k141_47_658 | -
Ornithine carbamoyltransferase | Carbamoyl phosphate + Ornithine <-> L-Citrulline + H+ + Phosphate | cytosol | 2.1.3.3 | k141_21_82 or k141_27_36 | -
Argininosuccinate synthase | L-Aspartate + ATP + L-Citrulline -> AMP + N(omega)-(L-Arginino)succinate + H+ + Diphosphate | cytosol | 6.3.4.5 | k141_14_26 or k141_21_79 | -
Argininosuccinate lyase | N(omega)-(L-Arginino)succinate <-> L-Arginine + Fumarate | cytosol | 4.3.2.1 | k141_21_79 | -
Arginine decarboxylase | L-Arginine + H+ -> Agmatine + CO2 | cytosol | 4.1.1.19 | k141_53_70 | -
Agmatinase | Agmatine + H2O -> Putrescine + Urea | cytosol | 3.5.3.11 | k141_27_181 | -
Putrescine Transaminase | 2-Oxoglutarate + Putrescine -> 4-Aminobutanal + L-Glutamate | cytosol | 2.6.1.29, 2.6.1.82 | k141_47_142 | -
Arginine racemase | L-Arginine <-> D-Arginine | cytosol | - | k141_54_40 | -
Ornithine Decarboxylase | H+ + Ornithine -> CO2 + Putrescine | cytosol | 4.1.1.17 | k141_53_70 | -
Aminopeptidase (pro-gly) | H2O + L-Prolinylglycine -> Glycine + L-Proline | cytosol | - | k141_23_212 | -
Carbamoyl-phosphate synthase (glutamine-hydrolysing) | 2 ATP + L-Glutamine + H2O + Bicarbonate -> 2 ADP + Carbamoyl phosphate + L-Glutamate + 2 H+ + Phosphate | cytosol | 6.3.5.5 | k141_27_36 or k141_27_43 or k141_27_44 or (k141_27_43 and k141_27_44) | -
L hydroxyproline reductase  NADP | L 1 Pyrroline 3 hydroxy 5 carboxylate + 2 H+ + NADPH <-> Trans 4 Hydroxy L proline + NADP+ | cytosol | 1.5.1.12, 1.5.1.2 | - | -
L-1-pyrroline-3-hydroxy-5-carboxylate dehydrogenase | L 1 Pyrroline 3 hydroxy 5 carboxylate + 2 H2O + NAD+ -> L erythro 4 Hydroxyglutamate + H+ + NADH | cytosol | 1.2.1.88, 1.5.1.12 | - | -
L erythro 4 Hydroxyglutamate2 oxoglutarate aminotransferase | 2-Oxoglutarate + L erythro 4 Hydroxyglutamate -> 4 Hydroxy 2 oxoglutarate + L-Glutamate | cytosol | 2.6.1.23 | k141_27_157 or k141_37_24 | -

Genes: k141_21_83, k141_21_81, k141_47_658, k141_47_142, k141_27_181, k141_14_25, k141_23_212, k141_53_70, k141_54_40, k141_21_79, k141_14_26, k141_27_36, k141_27_43, k141_27_44, k141_27_157, k141_37_24, k141_18_63, k141_18_64, k141_21_82, k141_14_17, k141_53_166